Pathway: Sulfur cycle - Listeria monocytogenes serotype 7 SLCC2482
KEGG pathway lmz01320
Organism: Listeria monocytogenes serotype 7 SLCC2482 (Prokaryotes > Bacteria > Bacilli > Listeria)
Derived from the reference map by orthology, which does not show that the pathway is active here.
Class: Pathway map

Sulfur is one of the six most common chemical elements CHNOPS that constitute living organisms. This map shows a biogeochemical cycle of sulfur compounds and how different microorganisms are responsible for chemical transformations under different environments including atmospheric, hydrospheric and lithospheric environments. Details of chemical reactions and responsible enzymes are shown in map00920 for Sulfur metabolism. Here chemical transformations are represented by KEGG modules, including sulfur reduction from elemental sulfur to hydrogen sulfide by sulfur-reducing bacteria and archaea, sulfide oxidation from hydrogen sulfide to elemental sulfur by sulfur-oxidizing phototrophs, sulfur oxidataion from thiosulfate to sulfate by sulfur-oxidizing chemotrophs, dissimilatory sulfate reduction by sulfate-reducing bacteria and archaea, and assimilatory sulfate reduction by both prokaryotes and eukaryotes excluding animals.

## Reactions
* Hydrogen sulfide => L-Cysteine. O-Acetyl-L-serine + Hydrogen sulfide <=> L-Cysteine + Acetate (R00897, EC 2.5.1.47). Catalysed by cysteine synthase: cysK (LMOSLCC2482_0223).

## Modules complete in this genome
* Cysteine biosynthesis, serine => cysteine (M00021)
